One subsystem of Model Exported from COBRA Toolbox (emilpaulitz/PCM), a genome-scale metabolic model of an organism or community that the file does not name: 13 reactions and 7 genes.

reaction | equation | compartment | EC | gene rule | PMID
1-(5-phospho-D-ribosyl)-ATP:diphosphate phospho-alpha-D-ribosyl-transferase | Diphosphate, Pyrophosphate + 1-(5-Phospho-D-ribosyl)-ATP + 3.83107 prot_G00060 -> Adenosine 5-triphosphate + 6 H+, proton + 5-Phosphoribosyl 1-pyrophosphate | chloroplast | 2.4.2.17 | ATSus_1_1G18610 | -
1-(5-phospho-D-ribosyl)-ATP:diphosphate phospho-alpha-D-ribosyl-transferase (reversible) | Adenosine 5-triphosphate + 6 H+, proton + 5-Phosphoribosyl 1-pyrophosphate + 3.83107 prot_G00060 -> Diphosphate, Pyrophosphate + 1-(5-Phospho-D-ribosyl)-ATP | chloroplast | 2.4.2.17 | ATSus_1_1G18610 | -
1-(5-phospho-D-ribosyl)-ATP:diphosphate phospho-alpha-D-ribosyl-transferase | Diphosphate, Pyrophosphate + 1-(5-Phospho-D-ribosyl)-ATP + 3.81934 prot_G00271 -> Adenosine 5-triphosphate + 6 H+, proton + 5-Phosphoribosyl 1-pyrophosphate | chloroplast | 2.4.2.17 | ATSus_1_1G52210 | -
1-(5-phospho-D-ribosyl)-ATP:diphosphate phospho-alpha-D-ribosyl-transferase (reversible) | Adenosine 5-triphosphate + 6 H+, proton + 5-Phosphoribosyl 1-pyrophosphate + 3.81934 prot_G00271 -> Diphosphate, Pyrophosphate + 1-(5-Phospho-D-ribosyl)-ATP | chloroplast | 2.4.2.17 | ATSus_1_1G52210 | -
Phosphoribosyl-ATP pyrophosphohydrolase | H2O, water + 1-(5-Phospho-D-ribosyl)-ATP + 0.0140483 prot_G00083 -> Diphosphate, Pyrophosphate + 3 H+, proton + Phosphoribosyl-AMP | chloroplast | 3.6.1.31 | ATSus_1_1G38460 | -
5-Amino-2-oxopentanoate:2-oxoglutarate aminotransferase | alpha-Ketoglutarate, 2-Oxoglutarate + H+, proton + L-Histidinol phosphate + 0.0235844 prot_G00214 -> Glutamate + 3-(Imidazol-4-yl)-2-oxopropyl phosphate | chloroplast | 2.6.1.9 | ATSus_1_1G63880 | -
5-Amino-2-oxopentanoate:2-oxoglutarate aminotransferase (reversible) | Glutamate + 3-(Imidazol-4-yl)-2-oxopropyl phosphate + 0.00324095 prot_G00214 -> alpha-Ketoglutarate, 2-Oxoglutarate + H+, proton + L-Histidinol phosphate | chloroplast | 2.6.1.9 | ATSus_1_1G63880 | -
L-histidinol-phosphate phosphohydrolase | H2O, water + L-Histidinol phosphate + 0.447505 prot_standard -> Orthophosphate + 2 H+, proton + L-histidinol | chloroplast | 3.1.3.15 | - | -
1-(5-phospho-D-ribosyl)-AMP 1,6-hydrolase | H2O, water + Phosphoribosyl-AMP + 0.745932 prot_G00083 -> 5-(5-Phospho-D-ribosylaminoformimino)-1-(5-phosphoribosyl)-imidazole-4-carboxamide | chloroplast | 3.5.4.19 | ATSus_1_1G38460 | -
N-(5'-phospho-D-ribosylformimino)-5-amino-1- (5''-phospho-D-ribosyl)-4-imidazolecarboxamide ketol-isomerase; | 5-(5-Phospho-D-ribosylaminoformimino)-1-(5-phosphoribosyl)-imidazole-4-carboxamide + 0.447505 prot_standard -> N-(5'-Phospho-D-1'-ribulosylformimino)-5-amino-1-(5''-phospho-D-ribosyl)-4-imidazolecarboxamide | chloroplast | 5.3.1.16 | - | -
5-[(5-phospho-1-deoxy-D-ribulos-1-ylamino)methylideneamino]-1-(5-phospho-beta-D-ribosyl)imidazole-4-carboxamide D-erythro-1-(imidazol-4-yl)glycerol 3-phosphate-lyase (L-glutamine-hydrolysing; 5-amino-1-(5-phospho-beta-D-ribosyl)imidazole-4-carboxamide-forming) | Glutamine + N-(5'-Phospho-D-1'-ribulosylformimino)-5-amino-1-(5''-phospho-D-ribosyl)-4-imidazolecarboxamide + 1.81741 prot_G00970 -> Glutamate + 3 H+, proton + D-erythro-1-(Imidazol-4-yl)glycerol 3-phosphate + 5-amino-1-(5-phospho-D-ribosyl)imidazole-4-carboxamide | chloroplast | 4.3.2.10 | ATSus_1_4G34050 | -
D-erythro-1-(Imidazol-4-yl)glycerol 3-phosphate hydro-lyase | D-erythro-1-(Imidazol-4-yl)glycerol 3-phosphate + 0.00811194 prot_G00723 -> H2O, water + 3-(Imidazol-4-yl)-2-oxopropyl phosphate | chloroplast | 4.2.1.19 | ATSus_1_3G31660 | -
D-erythro-1-(Imidazol-4-yl)glycerol 3-phosphate hydro-lyase | D-erythro-1-(Imidazol-4-yl)glycerol 3-phosphate + 0.00680722 prot_G01096 -> H2O, water + 3-(Imidazol-4-yl)-2-oxopropyl phosphate | chloroplast | 4.2.1.19 | ATSus_1_4G22090 | -

Genes: ATSus_1_1G18610, ATSus_1_1G52210, ATSus_1_1G63880, ATSus_1_3G31660, ATSus_1_4G22090, ATSus_1_1G38460, ATSus_1_4G34050

Subsystem: Histidine metabolism